A KEGG organism pathway
Organism: Caballeronia cordobensis (Prokaryotes > Bacteria > Betaproteobacteria > Caballeronia)
Genes are placed on KEGG's reference pathway by orthology. The organism may not use every step.

Reaction sequence 1:
1) ADP => dADP. dADP + Thioredoxin disulfide + H2O <=> Thioredoxin + ADP (R02017, EC 1.17.4.1). Catalysed by ribonucleoside-diphosphate reductase alpha chain: BRPE67_ACDS23270, BRPE67_BCDS06440; ribonucleoside-diphosphate reductase beta chain: BRPE67_ACDS23240.
2) dADP <=> dATP. ATP + dADP <=> ADP + dATP (R01137, EC 2.7.4.6). Catalysed by nucleoside-diphosphate kinase: ndk (BRPE67_ACDS15970).
3) New starting compound: GDP => dGDP. dGDP + Thioredoxin disulfide + H2O <=> GDP + Thioredoxin (R02019, EC 1.17.4.1). Catalysed by ribonucleoside-diphosphate reductase alpha chain: BRPE67_ACDS23270, BRPE67_BCDS06440; ribonucleoside-diphosphate reductase beta chain: BRPE67_ACDS23240.
4) dGDP <=> dGTP. ATP + dGDP <=> ADP + dGTP (R01857, EC 2.7.4.6). Catalysed by nucleoside-diphosphate kinase: ndk.
5) New starting compound: CDP => dCDP. dCDP + Thioredoxin disulfide + H2O <=> Thioredoxin + CDP (R02024, EC 1.17.4.1). Catalysed by ribonucleoside-diphosphate reductase alpha chain: BRPE67_ACDS23270, BRPE67_BCDS06440; ribonucleoside-diphosphate reductase beta chain: BRPE67_ACDS23240.
6) dCDP <=> dCTP. ATP + dCDP <=> ADP + dCTP (R02326, EC 2.7.4.6). Catalysed by nucleoside-diphosphate kinase: ndk.
7) New starting compound: UDP <=> dUDP. dUDP + Thioredoxin disulfide + H2O <=> Thioredoxin + UDP (R02018, EC 1.17.4.1). Catalysed by ribonucleoside-diphosphate reductase alpha chain: BRPE67_ACDS23270, BRPE67_BCDS06440; ribonucleoside-diphosphate reductase beta chain: BRPE67_ACDS23240.
8) dUDP <=> dUTP. ATP + dUDP <=> ADP + dUTP (R02331, EC 2.7.4.6). Catalysed by nucleoside-diphosphate kinase: ndk.

Reaction sequence 2:
1) UDP <=> dUDP. Reaction R02018 (BRPE67_ACDS23270, BRPE67_BCDS06440, BRPE67_ACDS23240), as in step 7 of reaction sequence 1.
2) dUDP <=> dUTP. Reaction R02331 (ndk), as in step 8 of reaction sequence 1.
3) dUTP => dUMP. dUTP + H2O <=> dUMP + Diphosphate (R02100, EC 3.6.1.23). Catalysed by dUTP diphosphatase: dut (BRPE67_ACDS05330).
4) dUMP => dTMP. dUMP + 5,10-Methylenetetrahydrofolate <=> Dihydrofolate + dTMP (R02101, EC 2.1.1.45). Catalysed by thymidylate synthase: thyA (BRPE67_ACDS20130).
5) dTMP => dTDP. ATP + dTMP <=> ADP + dTDP (R02094, EC 2.7.4.9). Catalysed by dTMP kinase: tmk (BRPE67_ACDS12860).
6) dTDP <=> dTTP. ATP + dTDP <=> ADP + dTTP (R02093, EC 2.7.4.6). Catalysed by nucleoside-diphosphate kinase: ndk.

Reaction sequence 3:
1) IMP => Xanthosine 5'-phosphate. IMP + NAD+ + H2O <=> Xanthosine 5'-phosphate + NADH + H+ (R01130, EC 1.1.1.205). Catalysed by IMP dehydrogenase: guaB (BRPE67_ACDS11180).
2) Xanthosine 5'-phosphate => GMP. ATP + Xanthosine 5'-phosphate + Ammonia <=> AMP + Diphosphate + GMP (R01230, EC 6.3.5.2). Catalysed by GMP synthase (glutamine-hydrolysing): guaA (BRPE67_ACDS11200), BRPE67_ACDS27310. Alternatively: ATP + Xanthosine 5'-phosphate + L-Glutamine + H2O <=> AMP + Diphosphate + GMP + L-Glutamate (R01231, EC 6.3.5.2). Catalysed by GMP synthase (glutamine-hydrolysing): guaA, BRPE67_ACDS27310.
3) GMP <=> GDP. ATP + GMP <=> ADP + GDP (R00332, EC 2.7.4.8). Catalysed by guanylate kinase: gmk (BRPE67_ACDS06590).
4) GDP <=> GTP. ATP + GDP <=> ADP + GTP (R00330, EC 2.7.4.6). Catalysed by nucleoside-diphosphate kinase: ndk.

Reaction sequence 4:
1) UMP <=> UDP. ATP + UMP <=> ADP + UDP (R00158, EC 2.7.4.22). Catalysed by uridylate kinase: pyrH (BRPE67_ACDS10960).
2) UDP <=> UTP. ATP + UDP <=> ADP + UTP (R00156, EC 2.7.4.6). Catalysed by nucleoside-diphosphate kinase: ndk.
3) UTP => CTP. ATP + UTP + Ammonia <=> ADP + Orthophosphate + CTP (R00571, EC 6.3.4.2). Catalysed by CTP synthase: pyrG (BRPE67_ACDS18130). Alternatively: ATP + UTP + L-Glutamine + H2O <=> ADP + Orthophosphate + CTP + L-Glutamate (R00573, EC 6.3.4.2). Catalysed by CTP synthase: pyrG.
4) CTP <=> CDP. ATP + CDP <=> ADP + CTP (R00570, EC 2.7.4.6). Catalysed by nucleoside-diphosphate kinase: ndk.

Reaction sequence 5 (genes listed for only part of it):
1) AMP => IMP. Reaction R00181. No gene is listed for this step.
2) IMP => Inosine. IMP + H2O <=> Inosine + Orthophosphate (R01126, EC 3.1.3.5). Catalysed by 5'-nucleotidase: BRPE67_ACDS02810; 5'/3'-nucleotidase: surE (BRPE67_ACDS16040), surE (BRPE67_ACDS16590).
3) From the substrate of step 1: AMP => Adenosine. AMP + H2O <=> Adenosine + Orthophosphate (R00183, EC 3.1.3.5). Catalysed by 5'-nucleotidase: BRPE67_ACDS02810; 5'/3'-nucleotidase: surE.
4) Adenosine => Inosine. Adenosine + H2O <=> Inosine + Ammonia (R01560, EC 3.5.4.4). Catalysed by purine-nucleoside/S-methyl-5'-thioadenosine phosphorylase / adenosine deaminase: BRPE67_ACDS15740.
5) Inosine <=> Hypoxanthine. Inosine + Orthophosphate <=> Hypoxanthine + alpha-D-Ribose 1-phosphate (R01863, EC 2.4.2.1). Catalysed by purine-nucleoside/S-methyl-5'-thioadenosine phosphorylase / adenosine deaminase: BRPE67_ACDS15740; purine/pyrimidine-nucleoside phosphorylase: BRPE67_CCDS15290.
6) Hypoxanthine => Xanthine. Hypoxanthine + NAD+ + H2O <=> Xanthine + NADH + H+ (R01768, EC 1.17.1.4). Catalysed by xanthine dehydrogenase YagR molybdenum-binding subunit: BRPE67_BCDS13990, BRPE67_DCDS11200; xanthine dehydrogenase YagS FAD-binding subunit: BRPE67_BCDS13980, BRPE67_DCDS11190; xanthine dehydrogenase small subunit: BRPE67_ACDS06840, BRPE67_ACDS21850; xanthine dehydrogenase large subunit: BRPE67_ACDS06830, BRPE67_ACDS21840; xanthine dehydrogenase YagT iron-sulfur-binding subunit: BRPE67_BCDS13970, BRPE67_DCDS11180.
7) Xanthine => Urate. Xanthine + NAD+ + H2O <=> Urate + NADH + H+ (R02103, EC 1.17.1.4). Catalysed by xanthine dehydrogenase YagR molybdenum-binding subunit: BRPE67_BCDS13990, BRPE67_DCDS11200; xanthine dehydrogenase YagS FAD-binding subunit: BRPE67_BCDS13980, BRPE67_DCDS11190; xanthine dehydrogenase small subunit: BRPE67_ACDS06840, BRPE67_ACDS21850; xanthine dehydrogenase large subunit: BRPE67_ACDS06830, BRPE67_ACDS21840; xanthine dehydrogenase YagT iron-sulfur-binding subunit: BRPE67_BCDS13970, BRPE67_DCDS11180.

Reaction sequence 6:
1) IMP => N6-(1,2-Dicarboxyethyl)-AMP. GTP + IMP + L-Aspartate <=> GDP + Orthophosphate + N6-(1,2-Dicarboxyethyl)-AMP (R01135, EC 6.3.4.4). Catalysed by adenylosuccinate synthase: purA (BRPE67_ACDS15830).
2) N6-(1,2-Dicarboxyethyl)-AMP => AMP. N6-(1,2-Dicarboxyethyl)-AMP <=> Fumarate + AMP (R01083, EC 4.3.2.2). Catalysed by adenylosuccinate lyase: BRPE67_ACDS22650.
3) AMP <=> ADP. ATP + AMP <=> 2 ADP (R00127, EC 2.7.4.3). Catalysed by adenylate kinase: adk (BRPE67_ACDS21960).
4) ADP <=> ATP. ATP + NDP <=> ADP + Nucleoside triphosphate (R00331, EC 2.7.4.6). Catalysed by nucleoside-diphosphate kinase: ndk.

Reaction sequence 7:
1) GMP => Guanosine. GMP + H2O <=> Guanosine + Orthophosphate (R01227, EC 3.1.3.5). Catalysed by 5'-nucleotidase: BRPE67_ACDS02810; 5'/3'-nucleotidase: surE.
2) Guanosine <=> Guanine. Guanosine + Orthophosphate <=> Guanine + alpha-D-Ribose 1-phosphate (R02147, EC 2.4.2.1). Catalysed by purine-nucleoside/S-methyl-5'-thioadenosine phosphorylase / adenosine deaminase: BRPE67_ACDS15740; purine/pyrimidine-nucleoside phosphorylase: BRPE67_CCDS15290.
3) Guanine => Xanthine. Guanine + H2O <=> Xanthine + Ammonia (R01676, EC 3.5.4.3). Catalysed by guanine deaminase: BRPE67_ACDS06790.
4) Xanthine => Urate. Reaction R02103 (BRPE67_BCDS13990, BRPE67_DCDS11200, BRPE67_BCDS13980, BRPE67_DCDS11190, BRPE67_ACDS06840, BRPE67_ACDS21850, BRPE67_ACDS06830, BRPE67_ACDS21840, BRPE67_BCDS13970, BRPE67_DCDS11180), as in step 7 of reaction sequence 5.

Further reactions:
  AMP => Adenine. AMP + H2O <=> Adenine + D-Ribose 5-phosphate (R00182, EC 3.2.2.4). Catalysed by AMP nucleosidase: BRPE67_BCDS15010.
  Adenine <=> AMP. AMP + Diphosphate <=> Adenine + 5-Phospho-alpha-D-ribose 1-diphosphate (R00190, EC 2.4.2.7). Catalysed by adenine phosphoribosyltransferase: apt (BRPE67_ACDS02540).
  Adenine => Hypoxanthine. Adenine + H2O <=> Hypoxanthine + Ammonia (R01244, EC 3.5.4.2). Catalysed by adenine deaminase: BRPE67_ACDS06810.
  Hypoxanthine => IMP. IMP + Diphosphate <=> Hypoxanthine + 5-Phospho-alpha-D-ribose 1-diphosphate (R01132, EC 2.4.2.8). Catalysed by hypoxanthine phosphoribosyltransferase: BRPE67_ACDS23320.
  dGTP => Deoxyguanosine. dGTP + H2O <=> Deoxyguanosine + Triphosphate (R01856, EC 3.1.5.1). Catalysed by dGTPase: BRPE67_ACDS24810.
  dGMP => Deoxyguanosine. dGMP + H2O <=> Deoxyguanosine + Orthophosphate (R01968, EC 3.1.3.5). Catalysed by 5'-nucleotidase: BRPE67_ACDS02810; 5'/3'-nucleotidase: surE.
  Guanine => GMP. GMP + Diphosphate <=> Guanine + 5-Phospho-alpha-D-ribose 1-diphosphate (R01229, EC 2.4.2.8). Catalysed by hypoxanthine phosphoribosyltransferase: BRPE67_ACDS23320.
  dGMP <=> dGDP. ATP + dGMP <=> ADP + dGDP (R02090, EC 2.7.4.8). Catalysed by guanylate kinase: gmk.
  Cytosine => Uracil. Cytosine + H2O <=> Uracil + Ammonia (R00974, EC 3.5.4.1). Catalysed by cytosine/creatinine deaminase: BRPE67_ACDS09030.
  Uracil => UMP. UMP + Diphosphate <=> Uracil + 5-Phospho-alpha-D-ribose 1-diphosphate (R00966, EC 2.4.2.9). Catalysed by uracil phosphoribosyltransferase: upp (BRPE67_ACDS08350); pyrimidine operon attenuation protein / uracil phosphoribosyltransferase: BRPE67_ACDS21630.
  UMP => Uridine. UMP + H2O <=> Uridine + Orthophosphate (R00963, EC 3.1.3.5). Catalysed by 5'-nucleotidase: BRPE67_ACDS02810; 5'/3'-nucleotidase: surE.
  Uridine <=> Uracil. Uridine + Orthophosphate <=> Uracil + alpha-D-Ribose 1-phosphate (R01876, EC 2.4.2.2). Catalysed by purine/pyrimidine-nucleoside phosphorylase: BRPE67_CCDS15290.
  CMP => Cytidine. CMP + H2O <=> Cytidine + Orthophosphate (R00511, EC 3.1.3.5). Catalysed by 5'-nucleotidase: BRPE67_ACDS02810; 5'/3'-nucleotidase: surE.
  CMP <=> CDP. ATP + CMP <=> ADP + CDP (R00512, EC 2.7.4.25). Catalysed by CMP/dCMP kinase: cmk (BRPE67_ACDS20500).
  Cytidine <=> Cytosine. Cytidine + Orthophosphate <=> Cytosine + alpha-D-Ribose 1-phosphate (R02296, EC 2.4.2.2). Catalysed by purine/pyrimidine-nucleoside phosphorylase: BRPE67_CCDS15290.
  dUMP => dUDP. ATP + dUMP <=> ADP + dUDP (R02098, EC 2.7.4.9). Catalysed by dTMP kinase: tmk.
  dUMP => Deoxyuridine. dUMP + H2O <=> Deoxyuridine + Orthophosphate (R02102, EC 3.1.3.5). Catalysed by 5'-nucleotidase: BRPE67_ACDS02810; 5'/3'-nucleotidase: surE.
  dCMP => Deoxycytidine. dCMP + H2O <=> Deoxycytidine + Orthophosphate (R01664, EC 3.1.3.5). Catalysed by 5'-nucleotidase: BRPE67_ACDS02810; 5'/3'-nucleotidase: surE.
  dCMP <=> dCDP. ATP + dCMP <=> ADP + dCDP (R01665, EC 2.7.4.25). Catalysed by CMP/dCMP kinase: cmk.
  dCTP => dUTP. dCTP + H2O <=> dUTP + Ammonia (R02325, EC 3.5.4.13). Catalysed by dCTP deaminase: dcd (BRPE67_ACDS06150).
  dTMP => Thymidine. dTMP + H2O <=> Thymidine + Orthophosphate (R01569, EC 3.1.3.5). Catalysed by 5'-nucleotidase: BRPE67_ACDS02810; 5'/3'-nucleotidase: surE.
  Thymidine <=> Thymine. Thymidine + Orthophosphate <=> Thymine + 2-Deoxy-D-ribose 1-phosphate (R01570, EC 2.4.2.2). Catalysed by purine/pyrimidine-nucleoside phosphorylase: BRPE67_CCDS15290.
  dTTP => dTMP. dTTP + H2O <=> dTMP + Diphosphate (R11323, EC 3.6.1.-). Catalysed by nucleoside triphosphate pyrophosphatase: BRPE67_ACDS08280.
  Adenosine <=> AMP. ATP + Adenosine <=> ADP + AMP (R00185, EC 2.7.1.20). Catalysed by adenosine kinase: BRPE67_ACDS23210.
  Adenosine <=> Adenine. Adenosine + Orthophosphate <=> Adenine + alpha-D-Ribose 1-phosphate (R01561, EC 2.4.2.1). Catalysed by purine-nucleoside/S-methyl-5'-thioadenosine phosphorylase / adenosine deaminase: BRPE67_ACDS15740; purine/pyrimidine-nucleoside phosphorylase: BRPE67_CCDS15290.
  Xanthine => Xanthosine 5'-phosphate. Xanthosine 5'-phosphate + Diphosphate <=> Xanthine + 5-Phospho-alpha-D-ribose 1-diphosphate (R02142, EC 2.4.2.8). Catalysed by hypoxanthine phosphoribosyltransferase: BRPE67_ACDS23320.
  Xanthosine 5'-phosphate => Xanthosine. Xanthosine 5'-phosphate + H2O <=> Xanthosine + Orthophosphate (R02719, EC 3.1.3.5). Catalysed by 5'-nucleotidase: BRPE67_ACDS02810; 5'/3'-nucleotidase: surE.
  Xanthosine <=> Xanthine. Xanthosine + Orthophosphate <=> Xanthine + alpha-D-Ribose 1-phosphate (R02297, EC 2.4.2.1). Catalysed by purine/pyrimidine-nucleoside phosphorylase: BRPE67_CCDS15290.
  UTP => UMP. UTP + H2O <=> UMP + Diphosphate (R00662, EC 3.6.1.-). Catalysed by nucleoside triphosphate pyrophosphatase: BRPE67_ACDS08280; UTP pyrophosphatase: BRPE67_BCDS12620.
  CTP => CMP. CTP + H2O <=> CMP + Diphosphate (R00515, EC 3.6.1.-). Catalysed by nucleoside triphosphate pyrophosphatase: BRPE67_ACDS08280.
  XTP => Xanthosine 5'-phosphate. XTP + H2O <=> Xanthosine 5'-phosphate + Diphosphate (R02720, EC 3.6.1.66). Catalysed by XTP/dITP diphosphohydrolase: rdgB (BRPE67_ACDS06560).
  dIDP <=> dITP. ATP + dIDP <=> ADP + dITP (R03530, EC 2.7.4.6). Catalysed by nucleoside-diphosphate kinase: ndk.
  dITP => 2'-Deoxyinosine 5'-phosphate. dITP + H2O <=> 2'-Deoxyinosine 5'-phosphate + Diphosphate (R03531, EC 3.6.1.66). Catalysed by XTP/dITP diphosphohydrolase: rdgB.
  2'-Deoxyinosine 5'-phosphate => Deoxyinosine. 2'-Deoxyinosine 5'-phosphate + H2O <=> Deoxyinosine + Orthophosphate (R12958, EC 3.1.3.5). Catalysed by 5'-nucleotidase: BRPE67_ACDS02810; 5'/3'-nucleotidase: surE.
  IDP <=> ITP. ATP + IDP <=> ADP + ITP (R00722, EC 2.7.4.6). Catalysed by nucleoside-diphosphate kinase: ndk.
  dAMP <=> dADP. ATP + dAMP <=> ADP + dADP (R01547, EC 2.7.4.3). Catalysed by adenylate kinase: adk.
  dAMP => Deoxyadenosine. dAMP + H2O <=> Deoxyadenosine + Orthophosphate (R02088, EC 3.1.3.5). Catalysed by 5'-nucleotidase: BRPE67_ACDS02810; 5'/3'-nucleotidase: surE.

The pathway described above: Nucleotide metabolism - Caballeronia cordobensis
KEGG pathway bue01232
Class: Pathway map

Modules complete in this genome:
  Adenine ribonucleotide biosynthesis, IMP => ADP,ATP (M00049)
  Guanine ribonucleotide biosynthesis, IMP => GDP,GTP (M00050)
  Pyrimidine ribonucleotide biosynthesis, UMP => UDP/UTP,CDP/CTP (M00052)
  Deoxyribonucleotide biosynthesis, ADP/GDP/CDP/UDP => dATP/dGTP/dCTP/dUTP (M00053)
  Pyrimidine deoxyribonucleotide biosynthesis, UDP => dTTP (M00938)
  Guanine ribonucleotide degradation, GMP => Urate (M00959)
  Adenine ribonucleotide degradation, AMP => Urate (M00958)
